Chlorocyclohexane and chlorobenzene degradation in Staphylococcus sp. SM3655
Subsystem of 2807625.3 (emmamglass/PATHGENN), a genome-scale metabolic model of Staphylococcus sp. SM3655. It holds 3 reactions and 6 genes.
The model file names no subsystems; reactions are grouped by the subsystem or pathway that their identifiers have in BiGG, VMH, KEGG or MetaCyc, so a group may be only a fragment of its pathway.
Gene identifiers with a prefix, such as sjp:SJA_C2, appear to be sequence matches in KEGG and can belong to other species.

- 2,6-Dichlorohydroquinone + H2O + O2 ⇌ Cl- + 2-Chloromaleylacetate + 2 H+ in the cytosol. 26DICHDIOX-RXN (EC 1.13.11.-), encoded by sjp:SJA_C2-04850.
- Chloroacetic acid + H2O ⇌ H+ + Cl- + Glycolate in the cytosol. Chloroacetic acid halidohydrolase (EC 3.8.1.2, 3.8.1.3), encoded by mpz:Marpi_2116 or lfu:HR49_09695 or pya:PYCH_18700.
- 4-Chlorocatechol + O2 → 5-Chloro-2-hydroxymuconic semialdehyde + H+ in the cytosol. rxn03706 (EC 1.13.11.2), encoded by sac:SACOL2533 or sac:SACOL1207.

Genes: sjp:SJA_C2-04850, mpz:Marpi_2116, lfu:HR49_09695, pya:PYCH_18700, sac:SACOL2533, sac:SACOL1207